# Biosynthesis of cofactors - Flavobacterium panici (part 1 of 2)
KEGG pathway fpb01240
Organism: Flavobacterium panici (Prokaryotes > Bacteria > Bacteroidota > Flavobacterium)
Genes are placed on KEGG's reference pathway by orthology. The organism may not use every step.
Class: Pathway map

Heme biosynthesis, plants and bacteria, glutamate => heme (module M00121, complete in this genome)
1) L-Glutamate => L-Glutamyl-tRNA(Glu). tRNA(Glu) + L-Glutamate + ATP <=> L-Glutamyl-tRNA(Glu) + Diphosphate + AMP (R05578, EC 6.1.1.17). Catalysed by glutamyl-tRNA synthetase: gltX (NLJ00_05420).
2) L-Glutamyl-tRNA(Glu) => (S)-4-Amino-5-oxopentanoate. L-Glutamyl-tRNA(Glu) + NADPH + H+ <=> (S)-4-Amino-5-oxopentanoate + tRNA(Glu) + NADP+ (R04109, EC 1.2.1.70). Catalysed by glutamyl-tRNA reductase: hemA (NLJ00_05070), hemA (NLJ00_17460).
3) (S)-4-Amino-5-oxopentanoate => 5-Aminolevulinate. 5-Aminolevulinate <=> (S)-4-Amino-5-oxopentanoate (R02272, EC 5.4.3.8). Catalysed by glutamate-1-semialdehyde 2,1-aminomutase: hemL (NLJ00_10395).
4) 5-Aminolevulinate => Porphobilinogen. 2 5-Aminolevulinate <=> Porphobilinogen + 2 H2O (R00036, EC 4.2.1.24). Catalysed by porphobilinogen synthase: hemB (NLJ00_05130).
5) Porphobilinogen => Hydroxymethylbilane. 4 Porphobilinogen + H2O <=> Hydroxymethylbilane + 4 Ammonia (R00084, EC 2.5.1.61). Catalysed by hydroxymethylbilane synthase: hemC (NLJ00_05080).
6) Hydroxymethylbilane => Uroporphyrinogen III. Hydroxymethylbilane <=> Uroporphyrinogen III + H2O (R03165, EC 4.2.1.75). Catalysed by uroporphyrinogen-III synthase: NLJ00_03200, NLJ00_05085.
7) Uroporphyrinogen III => Coproporphyrinogen III. Uroporphyrinogen III <=> Coproporphyrinogen III + 4 CO2 (R03197, EC 4.1.1.37). Catalysed by uroporphyrinogen decarboxylase: hemE (NLJ00_05090).
8) Coproporphyrinogen III => Protoporphyrinogen IX. Coproporphyrinogen III + Oxygen <=> Protoporphyrinogen IX + 2 CO2 + 2 H2O (R03220, EC 1.3.3.3). Catalysed by coproporphyrinogen III oxidase: hemF (NLJ00_05115). Alternatively: Coproporphyrinogen III + 2 S-Adenosyl-L-methionine <=> Protoporphyrinogen IX + 2 CO2 + 2 L-Methionine + 2 5'-Deoxyadenosine (R06895, EC 1.3.98.3). Catalysed by oxygen-independent coproporphyrinogen III oxidase: hemN (NLJ00_13585).
9) Protoporphyrinogen IX => Protoporphyrin. Protoporphyrinogen IX + 3 Acceptor <=> Protoporphyrin + 3 Reduced acceptor (R12605, EC 1.3.99.-). Catalysed by protoporphyrinogen IX oxidase: NLJ00_05055.
10) Protoporphyrin => Heme. Protoporphyrin + Fe2+ <=> Heme + 2 H+ (R00310, EC 4.98.1.1). Catalysed by protoporphyrin/coproporphyrin ferrochelatase: hemH (NLJ00_05060).

Pyrimidine ribonucleotide biosynthesis, UMP => UDP/UTP,CDP/CTP (module M00052, complete in this genome)
1) UMP <=> UDP. ATP + UMP <=> ADP + UDP (R00158, EC 2.7.4.22). Catalysed by uridylate kinase: pyrH (NLJ00_03275).
2) UDP <=> UTP. ATP + UDP <=> ADP + UTP (R00156, EC 2.7.4.6). Catalysed by nucleoside-diphosphate kinase: NLJ00_24530.
3) UTP => CTP. ATP + UTP + Ammonia <=> ADP + Orthophosphate + CTP (R00571, EC 6.3.4.2). Catalysed by CTP synthase: NLJ00_12805. Alternatively: ATP + UTP + L-Glutamine + H2O <=> ADP + Orthophosphate + CTP + L-Glutamate (R00573, EC 6.3.4.2). Catalysed by CTP synthase: NLJ00_12805.
4) CTP <=> CDP. ATP + CDP <=> ADP + CTP (R00570, EC 2.7.4.6). Catalysed by nucleoside-diphosphate kinase: NLJ00_24530.

Pantothenate biosynthesis, valine/L-aspartate => pantothenate (module M00119, complete in this genome)
1) L-Valine <=> 3-Methyl-2-oxobutanoic acid. L-Valine + 2-Oxoglutarate <=> 3-Methyl-2-oxobutanoic acid + L-Glutamate (R01214, EC 2.6.1.42). Catalysed by branched-chain amino acid aminotransferase: NLJ00_00755, NLJ00_23410.
2) 3-Methyl-2-oxobutanoic acid => 2-Dehydropantoate. 5,10-Methylenetetrahydrofolate + 3-Methyl-2-oxobutanoic acid + H2O <=> Tetrahydrofolate + 2-Dehydropantoate (R01226, EC 2.1.2.11). Catalysed by 3-methyl-2-oxobutanoate hydroxymethyltransferase: panB (NLJ00_23105).
3) 2-Dehydropantoate => (R)-Pantoate. (R)-Pantoate + NADP+ <=> 2-Dehydropantoate + NADPH + H+ (R02472, EC 1.1.1.169). Catalysed by 2-dehydropantoate 2-reductase: NLJ00_21745.
4) New starting compound: L-Aspartate => beta-Alanine. L-Aspartate <=> beta-Alanine + CO2 (R00489, EC 4.1.1.11). Catalysed by aspartate 1-decarboxylase: NLJ00_04535.
5) (R)-Pantoate + beta-Alanine => Pantothenate. ATP + (R)-Pantoate + beta-Alanine <=> AMP + Diphosphate + Pantothenate (R02473, EC 6.3.2.1). Catalysed by pantoate--beta-alanine ligase: panC (NLJ00_04530).

Coenzyme A biosynthesis, pantothenate => CoA (module M00120, complete in this genome)
1) Pantothenate => D-4'-Phosphopantothenate. ATP + Pantothenate <=> ADP + D-4'-Phosphopantothenate (R03018, EC 2.7.1.33). Catalysed by type III pantothenate kinase: NLJ00_07420.
2) D-4'-Phosphopantothenate => (R)-4'-Phosphopantothenoyl-L-cysteine. CTP + D-4'-Phosphopantothenate + L-Cysteine <=> CMP + Diphosphate + (R)-4'-Phosphopantothenoyl-L-cysteine (R04231, EC 6.3.2.5). Catalysed by phosphopantothenoylcysteine decarboxylase / phosphopantothenate---cysteine ligase: coaBC (NLJ00_15605).
3) (R)-4'-Phosphopantothenoyl-L-cysteine => Pantetheine 4'-phosphate. (R)-4'-Phosphopantothenoyl-L-cysteine <=> Pantetheine 4'-phosphate + CO2 (R03269, EC 4.1.1.36). Catalysed by phosphopantothenoylcysteine decarboxylase / phosphopantothenate---cysteine ligase: coaBC.
4) Pantetheine 4'-phosphate => Dephospho-CoA. ATP + Pantetheine 4'-phosphate <=> Diphosphate + Dephospho-CoA (R03035, EC 2.7.7.3). Catalysed by pantetheine-phosphate adenylyltransferase: coaD (NLJ00_14005).
5) Dephospho-CoA => CoA. ATP + Dephospho-CoA <=> ADP + CoA (R00130, EC 2.7.1.24). Catalysed by dephospho-CoA kinase: coaE (NLJ00_15630).

Biotin biosynthesis, pimeloyl-ACP/CoA => biotin (module M00123, complete in this genome)
1) Pimeloyl-[acyl-carrier protein] => 8-Amino-7-oxononanoate. Pimeloyl-[acyl-carrier protein] + L-Alanine <=> 8-Amino-7-oxononanoate + Acyl-carrier protein + CO2 (R10124, EC 2.3.1.47). Catalysed by 8-amino-7-oxononanoate synthase: NLJ00_04430, NLJ00_11730.
2) New starting compound: Pimeloyl-CoA => 8-Amino-7-oxononanoate. Pimeloyl-CoA + L-Alanine <=> 8-Amino-7-oxononanoate + CoA + CO2 (R03210, EC 2.3.1.47). Catalysed by 8-amino-7-oxononanoate synthase: NLJ00_04430, NLJ00_11730.
3) 8-Amino-7-oxononanoate => 7,8-Diaminononanoate. S-Adenosyl-L-methionine + 8-Amino-7-oxononanoate <=> S-Adenosyl-4-methylthio-2-oxobutanoate + 7,8-Diaminononanoate (R03231, EC 2.6.1.62). Catalysed by adenosylmethionine---8-amino-7-oxononanoate aminotransferase: bioA (NLJ00_04400).
4) 7,8-Diaminononanoate => Dethiobiotin. ATP + 7,8-Diaminononanoate + CO2 <=> ADP + Orthophosphate + Dethiobiotin (R03182, EC 6.3.3.3). Catalysed by dethiobiotin synthetase: bioD (NLJ00_04405).
5) Dethiobiotin => Biotin. Dethiobiotin + Sulfur donor + 2 S-Adenosyl-L-methionine + 2 e- + 2 H+ <=> Biotin + 2 L-Methionine + 2 5'-Deoxyadenosine (R01078, EC 2.8.1.6). Catalysed by biotin synthase: bioB (NLJ00_04355).

Adenine ribonucleotide biosynthesis, IMP => ADP,ATP (module M00049, complete in this genome)
1) IMP => N6-(1,2-Dicarboxyethyl)-AMP. GTP + IMP + L-Aspartate <=> GDP + Orthophosphate + N6-(1,2-Dicarboxyethyl)-AMP (R01135, EC 6.3.4.4). Catalysed by adenylosuccinate synthase: NLJ00_12015.
2) N6-(1,2-Dicarboxyethyl)-AMP => AMP. N6-(1,2-Dicarboxyethyl)-AMP <=> Fumarate + AMP (R01083, EC 4.3.2.2). Catalysed by adenylosuccinate lyase: purB (NLJ00_24755).
3) AMP => ADP. ATP + AMP <=> 2 ADP (R00127, EC 2.7.4.3). Catalysed by adenylate kinase: NLJ00_02350.
4) ADP => ATP. ATP + NDP <=> ADP + Nucleoside triphosphate (R00331, EC 2.7.4.6). Catalysed by nucleoside-diphosphate kinase: NLJ00_24530.

Lipoic acid biosynthesis, plants and bacteria, octanoyl-ACP => dihydrolipoyl-E2/H (module M00881, complete in this genome)
1) Octanoyl-[acp] => [Lipoyl-carrier protein E2]-N6-octanoyl-L-lysine. Octanoyl-[acp] + Lipoyl-carrier protein E2 <=> [Lipoyl-carrier protein E2]-N6-octanoyl-L-lysine + Acyl-carrier protein (R12427, EC 2.3.1.181). Catalysed by lipoyl(octanoyl) transferase: lipB (NLJ00_10440).
2) [Lipoyl-carrier protein E2]-N6-octanoyl-L-lysine => Enzyme N6-(dihydrolipoyl)lysine. [Lipoyl-carrier protein E2]-N6-octanoyl-L-lysine + [Fe-S] cluster scaffold protein carrying a [4Fe-4S]2+ cluster + 2 S-Adenosyl-L-methionine + 2 Reduced [2Fe-2S] ferredoxin + 8 H+ <=> Enzyme N6-(dihydrolipoyl)lysine + [Fe-S] cluster scaffold protein + 2 Hydrogen sulfide + 4 Fe2+ + 2 L-Methionine + 2 5'-Deoxyadenosine + 2 Oxidized [2Fe-2S] ferredoxin (R12423, EC 2.8.1.8). Catalysed by lipoyl synthase: lipA (NLJ00_01445).
3) From the substrate of step 1: Octanoyl-[acp] => [Glycine cleavage system H]-N6-octanoyl-L-lysine. Octanoyl-[acp] + Glycine cleavage system H <=> [Glycine cleavage system H]-N6-octanoyl-L-lysine + Acyl-carrier protein (R12428, EC 2.3.1.181). Catalysed by lipoyl(octanoyl) transferase: lipB.
4) [Glycine cleavage system H]-N6-octanoyl-L-lysine => Dihydrolipoylprotein. [Glycine cleavage system H]-N6-octanoyl-L-lysine + [Fe-S] cluster scaffold protein carrying a [4Fe-4S]2+ cluster + 2 S-Adenosyl-L-methionine + 2 Reduced [2Fe-2S] ferredoxin + 8 H+ <=> Dihydrolipoylprotein + [Fe-S] cluster scaffold protein + 2 Hydrogen sulfide + 4 Fe2+ + 2 L-Methionine + 2 5'-Deoxyadenosine + 2 Oxidized [2Fe-2S] ferredoxin (R12424, EC 2.8.1.8). Catalysed by lipoyl synthase: lipA.

Riboflavin biosynthesis, plants and bacteria, GTP => riboflavin/FMN/FAD (module M00125, partly present)
1) GTP => 2,5-Diamino-6-(5-phospho-D-ribosylamino)pyrimidin-4(3H)-one. GTP + 4 H2O <=> Formate + 2,5-Diamino-6-(5-phospho-D-ribosylamino)pyrimidin-4(3H)-one + 2 Orthophosphate (R00425, EC 3.5.4.25). Catalysed by 3,4-dihydroxy 2-butanone 4-phosphate synthase / GTP cyclohydrolase II: ribB (NLJ00_11425).
2) 2,5-Diamino-6-(5-phospho-D-ribosylamino)pyrimidin-4(3H)-one => 5-Amino-6-(5'-phosphoribosylamino)uracil. 2,5-Diamino-6-(5-phospho-D-ribosylamino)pyrimidin-4(3H)-one + H2O <=> 5-Amino-6-(5'-phosphoribosylamino)uracil + Ammonia (R03459, EC 3.5.4.26). Catalysed by diaminohydroxyphosphoribosylaminopyrimidine deaminase / 5-amino-6-(5-phosphoribosylamino)uracil reductase: ribD (NLJ00_25005).
3) 5-Amino-6-(5'-phosphoribosylamino)uracil => 5-Amino-6-(5'-phospho-D-ribitylamino)uracil. 5-Amino-6-(5'-phospho-D-ribitylamino)uracil + NADP+ <=> 5-Amino-6-(5'-phosphoribosylamino)uracil + NADPH + H+ (R03458, EC 1.1.1.193). Catalysed by diaminohydroxyphosphoribosylaminopyrimidine deaminase / 5-amino-6-(5-phosphoribosylamino)uracil reductase: ribD.
4) 5-Amino-6-(5'-phospho-D-ribitylamino)uracil => 5-Amino-6-(1-D-ribitylamino)uracil. Reaction R07280. No gene is listed for this step.
5) New starting compound: D-Ribulose 5-phosphate => L-3,4-Dihydroxybutan-2-one 4-phosphate. D-Ribulose 5-phosphate <=> L-3,4-Dihydroxybutan-2-one 4-phosphate + Formate (R07281, EC 4.1.99.12). Catalysed by 3,4-dihydroxy 2-butanone 4-phosphate synthase / GTP cyclohydrolase II: ribB.
6) 5-Amino-6-(1-D-ribitylamino)uracil + L-3,4-Dihydroxybutan-2-one 4-phosphate => 6,7-Dimethyl-8-(D-ribityl)lumazine. 5-Amino-6-(1-D-ribitylamino)uracil + L-3,4-Dihydroxybutan-2-one 4-phosphate <=> 6,7-Dimethyl-8-(D-ribityl)lumazine + 2 H2O + Orthophosphate (R04457, EC 2.5.1.78). Catalysed by 6,7-dimethyl-8-ribityllumazine synthase: ribH (NLJ00_01360).
7) 6,7-Dimethyl-8-(D-ribityl)lumazine => Riboflavin. 2 6,7-Dimethyl-8-(D-ribityl)lumazine <=> Riboflavin + 5-Amino-6-(1-D-ribitylamino)uracil (R00066, EC 2.5.1.9). Catalysed by riboflavin synthase: NLJ00_03555.
8) Riboflavin => FMN. ATP + Riboflavin <=> ADP + FMN (R00549, EC 2.7.1.26). Catalysed by riboflavin kinase / FMN adenylyltransferase: NLJ00_04345.
9) FMN => FAD. ATP + FMN <=> Diphosphate + FAD (R00161, EC 2.7.7.2). Catalysed by riboflavin kinase / FMN adenylyltransferase: NLJ00_04345.

Tetrahydrofolate biosynthesis, GTP => THF (module M00126, partly present)
1) GTP => Formamidopyrimidine nucleoside triphosphate. GTP + H2O <=> Formamidopyrimidine nucleoside triphosphate (R00428, EC 3.5.4.16). Catalysed by GTP cyclohydrolase IA: folE (NLJ00_12210).
2) Formamidopyrimidine nucleoside triphosphate => 2,5-Diaminopyrimidine nucleoside triphosphate. Formamidopyrimidine nucleoside triphosphate + H2O <=> 2,5-Diaminopyrimidine nucleoside triphosphate + Formate (R05046, EC 3.5.4.16). Catalysed by GTP cyclohydrolase IA: folE.
3) 2,5-Diaminopyrimidine nucleoside triphosphate <=> 2,5-Diamino-6-(5'-triphosphoryl-3',4'-trihydroxy-2'-oxopentyl)-amino-4-oxopyrimidine (R05048, EC 3.5.4.16). Catalysed by GTP cyclohydrolase IA: folE.
4) 2,5-Diamino-6-(5'-triphosphoryl-3',4'-trihydroxy-2'-oxopentyl)-amino-4-oxopyrimidine => 7,8-Dihydroneopterin 3'-triphosphate. 7,8-Dihydroneopterin 3'-triphosphate + H2O <=> 2,5-Diamino-6-(5'-triphosphoryl-3',4'-trihydroxy-2'-oxopentyl)-amino-4-oxopyrimidine (R04639, EC 3.5.4.16). Catalysed by GTP cyclohydrolase IA: folE.
5) 7,8-Dihydroneopterin 3'-triphosphate => Dihydroneopterin phosphate. Reaction R04638. No gene is listed for this step.
6) Dihydroneopterin phosphate => 7,8-Dihydroneopterin. Reaction R04621. No gene is listed for this step.
* Alternative to steps 5-6: 7,8-Dihydroneopterin 3'-triphosphate => 7,8-Dihydroneopterin. 7,8-Dihydroneopterin 3'-triphosphate + 3 H2O <=> 7,8-Dihydroneopterin + 3 Orthophosphate (R04620, EC 3.1.3.1). Catalysed by alkaline phosphatase: NLJ00_19590.
7) 7,8-Dihydroneopterin => 6-(Hydroxymethyl)-7,8-dihydropterin. 7,8-Dihydroneopterin <=> Glycolaldehyde + 6-(Hydroxymethyl)-7,8-dihydropterin (R03504, EC 4.1.2.25). Catalysed by 7,8-dihydroneopterin aldolase/epimerase/oxygenase: folB (NLJ00_05460).
8) 6-(Hydroxymethyl)-7,8-dihydropterin => 6-Hydroxymethyl-7,8-dihydropterin diphosphate. Reaction R03503. No gene is listed for this step.
9) From the product of step 7: 6-(Hydroxymethyl)-7,8-dihydropterin => Dihydropteroate. 6-(Hydroxymethyl)-7,8-dihydropterin + 4-Aminobenzoate <=> Dihydropteroate + H2O (R03066, EC 2.5.1.15). Catalysed by dihydropteroate synthase: folP (NLJ00_15450).
10) From the product of step 8: 6-Hydroxymethyl-7,8-dihydropterin diphosphate => Dihydropteroate. 6-Hydroxymethyl-7,8-dihydropterin diphosphate + 4-Aminobenzoate <=> Diphosphate + Dihydropteroate (R03067, EC 2.5.1.15). Catalysed by dihydropteroate synthase: folP.
11) Dihydropteroate => Dihydrofolate. ATP + Dihydropteroate + L-Glutamate <=> ADP + Orthophosphate + Dihydrofolate (R02237, EC 6.3.2.12, 6.3.2.17). Catalysed by dihydrofolate synthase / folylpolyglutamate synthase: NLJ00_02585.
12) Dihydrofolate <=> Tetrahydrofolate. Tetrahydrofolate + NAD+ <=> Dihydrofolate + NADH + H+ (R00936, EC 1.5.1.3). Catalysed by dihydrofolate reductase: NLJ00_07770. Alternatively: Tetrahydrofolate + NADP+ <=> Dihydrofolate + NADPH + H+ (R00939, EC 1.5.1.3). Catalysed by dihydrofolate reductase: NLJ00_07770.

Cobalamin biosynthesis, cobyrinate a,c-diamide => cobalamin (module M00122, partly present)
1) Cob(II)yrinate a,c diamide => Adenosyl cobyrinate a,c diamide. 2 ATP + 2 Cob(II)yrinate a,c diamide + [Reduced NADPH---hemoprotein reductase] <=> 2 Triphosphate + 2 Adenosyl cobyrinate a,c diamide + [Oxidized NADPH---hemoprotein reductase] (R12184, EC 2.5.1.17). Catalysed by cob(I)alamin adenosyltransferase: NLJ00_24690.
2) Adenosyl cobyrinate a,c diamide => Adenosyl cobyrinate hexaamide. Reaction R05225. No gene is listed for this step.
3) Adenosyl cobyrinate hexaamide => Adenosyl cobinamide. Reaction R07302. No gene is listed for this step.
4) Adenosyl cobinamide => Adenosyl cobinamide phosphate. Adenosyl cobinamide + ATP <=> Adenosyl cobinamide phosphate + ADP (R05221, EC 2.7.1.156). Catalysed by adenosylcobinamide kinase / adenosylcobinamide-phosphate guanylyltransferase: cobU (NLJ00_00480). Alternatively: Adenosyl cobinamide + GTP <=> Adenosyl cobinamide phosphate + GDP (R06558, EC 2.7.1.156). Catalysed by adenosylcobinamide kinase / adenosylcobinamide-phosphate guanylyltransferase: cobU.
5) Adenosyl cobinamide phosphate => Adenosine-GDP-cobinamide. Adenosyl cobinamide phosphate + GTP <=> Adenosine-GDP-cobinamide + Diphosphate (R05222, EC 2.7.7.62). Catalysed by adenosylcobinamide kinase / adenosylcobinamide-phosphate guanylyltransferase: cobU.
6) New starting compound: Dimethylbenzimidazole => N1-(5-Phospho-alpha-D-ribosyl)-5,6-dimethylbenzimidazole. Nicotinate D-ribonucleotide + Dimethylbenzimidazole <=> Nicotinate + N1-(5-Phospho-alpha-D-ribosyl)-5,6-dimethylbenzimidazole + H+ (R04148, EC 2.4.2.21). Catalysed by nicotinate-nucleotide--dimethylbenzimidazole phosphoribosyltransferase: cobT (NLJ00_00485).
7) N1-(5-Phospho-alpha-D-ribosyl)-5,6-dimethylbenzimidazole => alpha-Ribazole. N1-(5-Phospho-alpha-D-ribosyl)-5,6-dimethylbenzimidazole + H2O <=> alpha-Ribazole + Orthophosphate (R04594, EC 3.1.3.73). Catalysed by alpha-ribazole phosphatase: cobC (NLJ00_00500).
8) Adenosine-GDP-cobinamide + alpha-Ribazole => Cobamide coenzyme. Cobamide coenzyme + GMP <=> Adenosine-GDP-cobinamide + alpha-Ribazole (R05223, EC 2.7.8.26). Catalysed by adenosylcobinamide-GDP ribazoletransferase: NLJ00_00495.

Siroheme biosynthesis, glutamyl-tRNA => siroheme (module M00846, partly present)
1) L-Glutamyl-tRNA(Glu) => (S)-4-Amino-5-oxopentanoate. Reaction R04109 (hemA), as in step 2 of module M00121.
2) (S)-4-Amino-5-oxopentanoate => 5-Aminolevulinate. Reaction R02272 (hemL), as in step 3 of module M00121.
3) 5-Aminolevulinate => Porphobilinogen. Reaction R00036 (hemB), as in step 4 of module M00121.
4) Porphobilinogen => Hydroxymethylbilane. Reaction R00084 (hemC), as in step 5 of module M00121.
5) Hydroxymethylbilane => Uroporphyrinogen III. Reaction R03165 (NLJ00_03200, NLJ00_05085), as in step 6 of module M00121.
6) Uroporphyrinogen III => Precorrin 2. 2 S-Adenosyl-L-methionine + Uroporphyrinogen III <=> 2 S-Adenosyl-L-homocysteine + Precorrin 2 (R03194, EC 2.1.1.107). Catalysed by uroporphyrin-III C-methyltransferase: cobA (NLJ00_07955), cobA (NLJ00_22645).
7) Precorrin 2 => Sirohydrochlorin. Precorrin 2 + NAD+ <=> Sirohydrochlorin + NADH + H+ (R03947, EC 1.3.1.76). Catalysed by precorrin-2 dehydrogenase: NLJ00_07960.
8) Sirohydrochlorin => Siroheme. Reaction R02864. No gene is listed for this step.

NAD biosynthesis, tryptophan => quinolinate => NAD (module M00912, partly present)
1) L-Tryptophan => L-Formylkynurenine. L-Tryptophan + Oxygen <=> L-Formylkynurenine (R00678, EC 1.13.11.11). Catalysed by tryptophan 2,3-dioxygenase: NLJ00_04035.
2) L-Formylkynurenine => L-Kynurenine. Reaction R01959. No gene is listed for this step.
3) L-Kynurenine => 3-Hydroxy-L-kynurenine. L-Kynurenine + Oxygen + NADPH + H+ <=> 3-Hydroxy-L-kynurenine + NADP+ + H2O (R01960, EC 1.14.13.9). Catalysed by kynurenine 3-monooxygenase: NLJ00_02855.
4) 3-Hydroxy-L-kynurenine => 3-Hydroxyanthranilate. 3-Hydroxy-L-kynurenine + H2O <=> 3-Hydroxyanthranilate + L-Alanine (R02668, EC 3.7.1.3). Catalysed by kynureninase: kynU (NLJ00_02915).
5) 3-Hydroxyanthranilate => 2-Amino-3-carboxymuconate semialdehyde. 3-Hydroxyanthranilate + Oxygen <=> 2-Amino-3-carboxymuconate semialdehyde (R02665, EC 1.13.11.6). Catalysed by 3-hydroxyanthranilate 3,4-dioxygenase: NLJ00_06510.
6) 2-Amino-3-carboxymuconate semialdehyde => Quinolinate. Quinolinate + H2O <=> 2-Amino-3-carboxymuconate semialdehyde (R04293). Non-enzymatic.
7) Quinolinate => Nicotinate D-ribonucleotide. Nicotinate D-ribonucleotide + Diphosphate + CO2 <=> Quinolinate + 5-Phospho-alpha-D-ribose 1-diphosphate (R03348, EC 2.4.2.19). Catalysed by nicotinate-nucleotide pyrophosphorylase (carboxylating): nadC (NLJ00_15495).
